Cardiolipin Biosynthesis CL(i-14:0/17:0/21:0/25:0) (SMP0690969)

Organism: Rattus norvegicus
Category: Metabolite Pathway / Metabolic
Propagated by homology from SMP0237463

Summary
Cardiolipin (CL) is an important component of the inner mitochondrial membrane where it constitutes about 20% of the total lipid composition. It is essential for the optimal function of numerous enzymes that are involved in mitochondrial energy metabolism (Wikipedia). Cardiolipin biosynthesis occurs mainly in the mitochondria, but there also exists an alternative synthesis route for CDP-diacylglycerol that takes place in the endoplasmic reticulum. This second route may supplement this pathway. All membrane-localized enzymes are coloured dark green in the image. First, dihydroxyacetone phosphate (or glycerone phosphate) from glycolysis is used by the cytosolic enzyme glycerol-3-phosphate dehydrogenase [NAD(+)] to synthesize sn-glycerol 3-phosphate. Second, the mitochondrial outer membrane enzyme glycerol-3-phosphate acyltransferase esterifies an acyl-group to the sn-1 position of sn-glycerol 3-phosphate to form 1-acyl-sn-glycerol 3-phosphate (lysophosphatidic acid or LPA). Third, the enzyme 1-acyl-sn-glycerol-3-phosphate acyltransferase converts LPA into phosphatidic acid (PA or 1,2-diacyl-sn-glycerol 3-phosphate) by esterifying an acyl-group to the sn-2 position of the glycerol backbone. PA is then transferred to the inner mitochondrial membrane to continue cardiolipin synthesis. Fourth, magnesium-dependent phosphatidate cytidylyltransferase catalyzes the conversion of PA into CDP-diacylglycerol. Fifth, CDP-diacylglycerol--glycerol-3-phosphate 3-phosphatidyltransferase synthesizes phosphatidylglycerophosphate (PGP). Sixth, phosphatidylglycerophosphatase and protein-tyrosine phosphatase dephosphorylates PGP to form phosphatidylglycerol (PG). Last, cardiolipin synthase catalyzes the synthesis of cardiolipin by transferring a phosphatidyl group from a second CDP-diacylglycerol to PG. It requires a divalent metal cation cofactor.

References
PMID 15057822, PMID 22673903, PMID 15489334, PMID 15632090